EMBL GEMs Clostridium innocuum 2959: Histidine metabolism
Organism: Clostridium innocuum 2959
10 reactions and 12 genes.
The model file names no subsystems; reactions are grouped by the subsystem or pathway that their identifiers have in BiGG, VMH, KEGG or MetaCyc, so a group may be only a fragment of its pathway.

- ATP + Alpha-D-Ribose 5-phosphate ⇌ AMP + H+ + 5-Phospho-alpha-D-ribose 1-diphosphate in the cytosol. Phosphoribosylpyrophosphate synthetase (EC 2.7.6.1), encoded by WP_002606808.1.
- ATP + 5-Phospho-alpha-D-ribose 1-diphosphate → Diphosphate + 1-(5-Phosphoribosyl)-ATP in the cytosol. ATP phosphoribosyltransferase (EC 2.4.2.17), encoded by WP_002608150.1.
- H2O + 1-(5-Phosphoribosyl)-ATP → H+ + Diphosphate + 1-(5-Phosphoribosyl)-AMP in the cytosol. Phosphoribosyl-ATP pyrophosphatase (EC 3.6.1.31), encoded by WP_002608158.1.
- H2O + 1-(5-Phosphoribosyl)-AMP → 1-(5-Phosphoribosyl)-5-[(5-phosphoribosylamino)methylideneamino]imidazole-4-carboxamide in the cytosol. Phosphoribosyl-AMP cyclohydrolase (EC 3.5.4.19), encoded by WP_002608157.1.
- 1-(5-Phosphoribosyl)-5-[(5-phosphoribosylamino)methylideneamino]imidazole-4-carboxamide ⇌ 5-[(5-phospho-1-deoxyribulos-1-ylamino)methylideneamino]-1-(5-phosphoribosyl)imidazole-4-carboxamide in the cytosol. 1-(5-phosphoribosyl)-5-[(5-phosphoribosylamino)methylideneamino)imidazole-4-carboxamide isomerase (EC 5.3.1.16), encoded by WP_002608155.1.
- L-Glutamine + 5-[(5-phospho-1-deoxyribulos-1-ylamino)methylideneamino]-1-(5-phosphoribosyl)imidazole-4-carboxamide → 5-Amino-1-(5-Phospho-D-ribosyl)imidazole-4-carboxamide + D-erythro-1-(Imidazol-4-yl)glycerol 3-phosphate + L-Glutamate + H+ in the cytosol. Imidazole-glycerol-3-phosphate synthase (EC 4.1.3.-), encoded by WP_002608156.1 or (WP_002608154.1 and WP_002608156.1).
- D-erythro-1-(Imidazol-4-yl)glycerol 3-phosphate → H2O + 3-(Imidazol-4-yl)-2-oxopropyl phosphate in the cytosol. Imidazoleglycerol-phosphate dehydratase (EC 4.2.1.19), encoded by WP_002608153.1.
- L-Glutamate + 3-(Imidazol-4-yl)-2-oxopropyl phosphate → 2-Oxoglutarate + L-Histidinol phosphate in the cytosol. Histidinol-phosphate transaminase (EC 2.6.1.9), encoded by WP_002608152.1.
- H2O + L-Histidinol phosphate → L-Histidinol + Phosphate in the cytosol. Histidinol-phosphatase (EC 3.1.3.15), encoded by WP_002605860.1 or WP_002608153.1 or WP_002608378.1.
- H2O + L-Histidinol + 2 Nicotinamide adenine dinucleotide → 3 H+ + L-Histidine + 2 Nicotinamide adenine dinucleotide - reduced in the cytosol. Histidinol dehydrogenase (EC 1.1.1.23), encoded by WP_002608151.1.